Amino Acid Metabolism in an organism or community that the file does not name
Subsystem of SRR9205572.asm1 (Gibbons-Lab/2021_microbiome_course_data), a genome-scale metabolic model of an organism or community that the file does not name. It holds 33 reactions and 22 genes.
The model file names no subsystems; reactions are grouped by the subsystem or pathway that their identifiers have in BiGG, VMH, KEGG or MetaCyc, so a group may be only a fragment of its pathway.

1. 2-Acetolactate methylmutase
   (S)-2-Acetolactate => 2-Oxo-3-hydroxyisovalerate  (cytosol)
   Genes: k141_103_83

2. (R)-2,3-Dihydroxy-3-methylbutanoate:NADP+ oxidoreductase
   (R)-2,3-Dihydroxy-3-methylbutanoate + NADP+ <=> 2-Oxo-3-hydroxyisovalerate + H+ + NADPH  (cytosol)
   Genes: k141_103_83

3. 2 methylbutanal dehydrogenase acid forming
   2 methylbutyraldehyde + H2O + NAD+ <=> 2 methyl butanoic acid + 2 H+ + NADH  (cytosol)

4. 2 methylbutanoic acid transport H symport
   2 methyl butanoic acid [cytosol] + H+ [cytosol] <=> 2 methyl butanoic acid [extracellular space] + H+ [extracellular space]

5. Acetolactate synthase, EC 2.2.1.6
   (S)-2-Acetolactate + Thiamine diphosphate <=> Hydroxy ethyl Thiamin diphosphate + Pyruvate  (cytosol)
   Genes: k141_103_80

6. O3-Acetyl-L-serine acetate-lyase (adding hydrogen sulfide)
   O-Acetyl-L-serine + Reduced thioredoxin + Thiosulfate => Acetate + L-Cysteine + Sulfite + Oxidized thioredoxin + H+  (cytosol)
   Genes: k141_60_352

7. Aspartate transaminase
   2-Oxoglutarate + L-Cysteine => L-Glutamate + Mercaptopyruvate  (cytosol)
   Genes: k141_71_32

8. Aspartate-semialdehyde dehydrogenase
   4-Phospho-L-aspartate + NADPH + H+ <=> L-Aspartate 4-semialdehyde + NADP+ + Phosphate  (cytosol)
   Genes: k141_66_48

9. Carboxyspermidine dehydrogenase, EC 1.5.1.43
   L-Aspartate 4-semialdehyde + H+ + NADPH + Putrescine => Carboxyspermidine + H2O + NADP+  (cytosol)
   Genes: k141_119_222

10. Carboxynorspermidine decarboxylase, EC 4.1.1.96
   Carboxyspermidine + H+ => CO2 + Spermidine  (cytosol)
   Genes: k141_39_67

11. Carbamoyl-phosphate synthase (glutamine-hydrolysing)
   2 ATP + L-Glutamine + H2O + Bicarbonate => 2 ADP + Carbamoyl phosphate + L-Glutamate + 2 H+ + Phosphate  (cytosol)
   Genes: k141_67_74 and k141_67_75

12. Cystathionine gamma-lyase
   O-Acetyl-L-serine + L-Homocysteine => Acetate + L-Cystathionine + H+  (cytosol)
   Genes: k141_70_116

13. 3-deoxy-D-arabino-heptulosonate 7-phosphate synthetase
   D-Erythrose 4-phosphate + H2O + Phosphoenolpyruvate => 2-Dehydro-3-deoxy-D-arabino-heptonate 7-phosphate + Phosphate  (cytosol)
   Genes: k141_70_87

14. Homocitrate synthase
   Acetyl-CoA + 2-Oxoglutarate + H2O + 2 H+ => CoA + 2 Hydroxybutane 1 2 4 tricarboxylate C7H7O7  (cytosol)
   Genes: k141_87_25 or k141_87_28

15. 3-isopropylmalate dehydrogenase
   3-Carboxy-2-hydroxy-4-methylpentanoate + NAD+ => (2S)-2-isopropyl-3-oxosuccinate + H+ + NADH  (cytosol)
   Genes: k141_87_24

16. (2S)-2-isopropyl-3-oxosuccinate decarboxylation (spontaneous)
   (2S)-2-isopropyl-3-oxosuccinate + H+ => 4-Methyl-2-oxopentanoate + CO2  (cytosol)

17. L-Aspartate 2-oxoglutarate aminotransferase
   L-Arogenate + Oxaloacetate <=> L-Aspartate + Prephenate + H+  (cytosol)
   Genes: k141_67_65

18. Argininosuccinate synthase, reversible
   L-Aspartate + ATP + L-Citrulline => AMP + N(omega)-(L-Arginino)succinate + Diphosphate + H+  (cytosol)
   Genes: k141_66_160

19. LL-diaminopimelate aminotransferase, EC 2.6.1.83
   LL-2,6-Diaminoheptanedioate + 2-Oxoglutarate => L-Glutamate + H2O + H+ + 2,3,4,5-Tetrahydrodipicolinate  (cytosol)
   Genes: k141_67_65

20. L-Histidinol NAD oxidoreductase
   L-Histidinol + NAD+ => H+ + L-Histidinal + NADH  (cytosol)
   Genes: k141_119_7

21. L-Histidinal NAD oxidoreductase
   H2O + L-Histidinal + NAD+ => 2 H+ + L-Histidine + NADH  (cytosol)
   Genes: k141_119_7

22. Phosphoribosyl-ATP pyrophosphatase
   H2O + 1-(5-Phosphoribosyl)-ATP => Diphosphate + 1-(5-Phosphoribosyl)-AMP + H+  (cytosol)
   Genes: k141_26_68

23. Proline oxidase (L-proline, NADP), EC 1.5.1.2
   NADP+ + L-Proline => 1-Pyrroline-5-carboxylate + 2 H+ + NADPH  (cytosol)
   Genes: k141_60_339

24. 2 oxobutanoyl coa phosphotransacetylation
   2-Methylbutanoyl-CoA + Phosphate => 2 methylbutanoyl p + CoA  (cytosol)
   Genes: k141_66_82

25. 2 methylbutanoyl p acyl kinase
   2 methylbutanoyl p + ADP => 2 methyl butanoic acid + ATP  (cytosol)
   Genes: k141_66_83

26. Isovaleryl coa phosphotransacetylation
   Isovaleryl-CoA + Phosphate => CoA + Isovaleryl phosphate  (cytosol)
   Genes: k141_66_82

27. Isovaleryl p acyl kinase
   ADP + Isovaleryl phosphate => 3 methylbutanoic acid + ATP  (cytosol)
   Genes: k141_66_83

28. Isobutyryl phosphotransacetylase
   Isobutyryl-CoA + Phosphate => CoA + Isobutyryl phosphate  (cytosol)
   Genes: k141_66_82

29. Isobutyryl p acyl kinase
   ADP + Isobutyryl phosphate => 2 methylpropanoic acid + ATP  (cytosol)
   Genes: k141_66_83

30. 2 methylpropanoic acid transport H symport
   2 methylpropanoic acid [cytosol] + H+ [cytosol] <=> 2 methylpropanoic acid [extracellular space] + H+ [extracellular space]

31. PUTA3, EC 1.2.1.88, 1.5.1.12
   L-Glutamate 5-semialdehyde + H2O + NAD+ => L-Glutamate + 2 H+ + NADH  (cytosol)
   Genes: k141_60_339

32. Shikimate kinase
   ATP + Shikimate => ADP + Shikimate 5-phosphate + H+  (cytosol)
   Genes: k141_60_84

33. Phosphoserine:homoserine phosphotransferase
   L-Homoserine + O-Phospho-L-serine => O-Phospho-L-homoserine + L-Serine  (cytosol)

Genes: k141_103_83, k141_66_83, k141_103_80, k141_60_352, k141_66_160, k141_66_48, k141_71_32, k141_67_74, k141_67_75, k141_39_67, k141_119_222, k141_70_116, k141_70_87, k141_87_25, k141_87_28, k141_87_24, k141_67_65, k141_119_7, k141_26_68, k141_60_339, k141_66_82, k141_60_84